Lactobacillus plantarum strain FlyG9.2.5 (Tjmoutinho/Lactobacillus): Taurine and hypotaurine metabolism
Organism: Lactiplantibacillus plantarum
3 reactions and 6 genes.
The model file names no subsystems; reactions are grouped by the subsystem or pathway that their identifiers have in BiGG, VMH, KEGG or MetaCyc, so a group may be only a fragment of its pathway.

- ATP + Acetate ⇌ ADP + Acetylphosphate in the cytosol. ATP:acetate phosphotransferase (EC 2.7.2.1, 2.7.2.15), encoded by 1590_._611_._peg_._1440 or 1590_._611_._peg_._1441 or 1590_._611_._peg_._1527 or 1590_._611_._peg_._1935.
- Phosphate + Acetyl-CoA ⇌ CoA + Acetylphosphate in the cytosol. acetyl-CoA:phosphate acetyltransferase (EC 2.3.1.8), encoded by 1590_._611_._peg_._3210.
- L-Arginine + Taurine ⇌ Ornithine + Taurocyamine in the cytosol. L-arginine:taurine amidinotransferase (EC 2.1.4.1), encoded by 1590_._611_._peg_._329.